Lysine biosynthesis in Arabidopsis thaliana
Subsystem of Model Exported from COBRA Toolbox (emilpaulitz/PCM), a genome-scale metabolic model of Arabidopsis thaliana. It holds 7 reactions and 6 genes.

1. ATP:L-aspartate 4-phosphotransferase, EC 2.7.2.4
   Adenosine 5-triphosphate + Aspartate → Adenosine 5-diphosphate + Aspartyl-4-phosphate  (chloroplast)
   Genes: EPI10_013968 or lcl_SMMG02000006.1_prot_KAA3468446.1_251

2. L-Aspartate-4-semialdehyde:NADP+ oxidoreductase (phosphorylating), EC 1.2.1.11
   NADP+ + Orthophosphate + Aspartate 4-semialdehyde ⇌ NADPH + H+, proton + Aspartyl-4-phosphate  (chloroplast)
   Genes: EPI10_010003

3. L-Homoserine:NAD+ oxidoreductase, EC 1.1.1.3
   NAD+ + Homoserine ⇌ NADH + H+, proton + Aspartate 4-semialdehyde  (chloroplast)
   Genes: lcl_SMMG02000006.1_prot_KAA3468446.1_251

4. L-homoserine:NADP+ oxidoreductase, EC 1.1.1.3
   NADP+ + Homoserine ⇌ NADPH + H+, proton + Aspartate 4-semialdehyde  (chloroplast)
   Genes: lcl_SMMG02000006.1_prot_KAA3468446.1_251

5. 2,3,4,5-tetrahydrodipicolinate:NAD+ 4-oxidoreductase, EC 1.17.1.8
   H2O, water + NAD+ + 2,3,4,5-Tetrahydrodipicolinate ⇌ NADH + H+, proton + (2S,4S)-4-Hydroxy-2,3,4,5-tetrahydrodipicolinate  (chloroplast)

6. LL-2,6-diaminoheptanedioate:2-oxoglutarate aminotransferase, EC 2.6.1.83
   alpha-Ketoglutarate, 2-Oxoglutarate + Diaminopimelate ⇌ H2O, water + Glutamate + H+, proton + 2,3,4,5-Tetrahydrodipicolinate  (chloroplast)
   Genes: EPI10_004452 or lcl_SMMG02000002.1_prot_KAA3482187.1_66

7. LL-2,6-Diaminoheptanedioate 2-epimerase, EC 5.1.1.7
   Diaminopimelate ⇌ meso-Diaminopimelate  (chloroplast)
   Genes: EPI10_008168